Pentose and glucuronate interconversions in Thermosipho melanesiensis (strain BI429 / DSM 12029)
Subsystem of Path2Models BMID000000141767, a genome-scale metabolic model of Thermosipho melanesiensis (strain BI429 / DSM 12029). It holds 2 reactions and 5 genes.
The model assigns no subsystems; reactions are grouped by the KEGG pathway of their KEGG reaction, so a group may be only a fragment of its pathway. Arrows are two-way because the pipeline did not curate directions.

1. D-Ribulose-5-phosphate 3-epimerase, EC 5.1.3.1
   D-xylulose 5-phosphate(2-) <=> D-ribulose 5-phosphate(2-)  (intracellular)
   Genes: Tmel_1525 or MetaCyc_GHM1_1586_MONOMER

2. UDP-glucose:NAD+ 6-oxidoreductase, EC 1.1.1.22
   H2O + UDP-D-glucose(2-) + 2 NAD(+) <=> 3 H(+) + 2 NADH(2-) + UDP-alpha-D-glucuronate(3-)  (intracellular)
   Genes: Tmel_1067 or MetaCyc_GHM1_1120_MONOMER or MetaCyc_GHM1_1395_MONOMER